Model Exported from COBRA Toolbox (yms-xjtu/gsmmv1): Butanoate metabolism
Organism: an organism or community that the file does not name
4 reactions and 4 genes.

reaction | equation | compartment | EC | gene rule | PMID
(R)-Malate:NAD+ oxidoreductase (decarboxylating) | NAD + D-Malate => NADH + CO2 + Pyruvate | cytosol | 1.1.1.83 | TX73_RS08960 | -
(R)-3-Hydroxybutanoyl-CoA:NADP+ oxidoreductase | NADP + (R)-3-Hydroxybutanoyl-CoA <=> NADPH + H+ + Acetoacetyl-CoA | cytosol | 1.1.1.36 | TX73_RS02755 | -
n (R)-3-Hydroxybutanoyl-CoA <-> Poly-beta-hydroxybutyrate + n CoA | (R)-3-Hydroxybutanoyl-CoA <=> CoA + Poly-beta-hydroxybutyrate | cytosol | 2.3.1.304 | TX73_RS12925 or TX73_RS21985 | -
Butanoate:CoA ligase (AMP-forming) | ATP + CoA + Butyrate => PPi + AMP + H+ + Butyryl-CoA | cytosol | 6.2.1.2, 6.2.1.3 | - | -